Path2Models BMID000000141188: Streptomycin biosynthesis
Organism: Campylobacter lari (strain RM2100 / D67 / ATCC BAA-1060)
1 reaction and 1 gene.
The model assigns no subsystems; reactions are grouped by the KEGG pathway of their KEGG reaction, so a group may be only a fragment of its pathway. Arrows are two-way because the pipeline did not curate directions.

1. alpha-D-Glucose 1-phosphate 1,6-phosphomutase, EC 5.4.2.2, 5.4.2.5
   beta-D-glucose 6-phosphate(2-) <-> alpha-D-glucose 1-phosphate(2-)  (intracellular)
   Genes: Cla_0256